One subsystem of AGORA2 Ochrobactrum anthropi ATCC 49188, a genome-scale metabolic model of Ochrobactrum anthropi ATCC 49188, version 2.01: 16 reactions and 6 genes.
Reactions are grouped by the subsystem they have in other AGORA2 strains.

reaction | equation | compartment | EC | gene rule | PMID
1-deoxy-D-xylulose 5-phosphate synthase | Glyceraldehyde 3-phosphate + H+ + Pyruvate -> CO2 + 1-deoxy-D-xylulose 5-phosphate | cytoplasm | 4.1.3.37 | 439375.7.584.peg | -
1-deoxy-D-xylulose reductoisomerase, reversible | 1-deoxy-D-xylulose 5-phosphate + H+ + NADPH <-> 2-C-methyl-D-erythritol 4-phosphate + NADP+ | cytoplasm | 1.1.1.267 | - | -
2-C-methyl-D-erythritol 4-phosphate cytidylyltransferase | 2-C-methyl-D-erythritol 4-phosphate + CTP + H+ -> 4-(cytidine 5-diphospho)-2-C-methyl-D-erythritol + Diphosphate | cytoplasm | 2.7.7.60 | g.1468.peg.1409 | -
4-(cytidine 5-diphospho)-2-C-methyl-D-erythritol kinase | 4-(cytidine 5-diphospho)-2-C-methyl-D-erythritol + ATP -> 2-phospho-4-(cytidine 5-diphospho)-2-C-methyl-D-erythritol + ADP + H+ | cytoplasm | 2.7.1.148 | g.1468.peg.4573 | -
2-C-methyl-D-erythritol 2,4-cyclodiphosphate synthase | 2-phospho-4-(cytidine 5-diphospho)-2-C-methyl-D-erythritol -> 2-C-methyl-D-erythritol 2,4-cyclodiphosphate + CMP | cytoplasm | 4.6.1.12 | g.1468.peg.1409 | -
2C-methyl-D-erythritol 2,4 cyclodiphosphate dehydratase | 2-C-methyl-D-erythritol 2,4-cyclodiphosphate + NADH -> 1-hydroxy-2-methyl-2-(E)-butenyl 4-diphosphate + H2O + NAD+ | cytoplasm | 1.17.7.1 | g.1468.peg.98 | -
1-hydroxy-2-methyl-2-(E)-butenyl 4-diphosphate reductase (dmpp) | 1-hydroxy-2-methyl-2-(E)-butenyl 4-diphosphate + H+ + NADH -> Dimethylallyl diphosphate + H2O + NAD+ | cytoplasm | 1.17.1.2 | g.1468.peg.4317 | -
4-hydroxy-3-methylbut-2-enyl diphosphate reductase (NADP), reversible | 1-hydroxy-2-methyl-2-(E)-butenyl 4-diphosphate + H+ + NADPH <-> Dimethylallyl diphosphate + H2O + NADP+ | cytoplasm | 1.17.1.2 | g.1468.peg.4317 | -
1-hydroxy-2-methyl-2-(E)-butenyl 4-diphosphate reductase (ipdp) | 1-hydroxy-2-methyl-2-(E)-butenyl 4-diphosphate + H+ + NADH -> H2O + Isopentenyl diphosphate + NAD+ | cytoplasm | 1.17.1.2 | g.1468.peg.4317 | -
all-trans-Heptaprenyltransferase | all-trans-Heptaprenyl diphosphate + Isopentenyl diphosphate -> all-trans-Octaprenyl diphosphate + Diphosphate | cytoplasm | 2.5.1.90 | - | -
trans-hexaprenyltranstransferase | all-trans-Hexaprenyl diphosphate + Isopentenyl diphosphate -> all-trans-Heptaprenyl diphosphate + Diphosphate | cytoplasm | 2.5.1.30 | - | -
Hexaprenyl-pyrophosphate-synthase | Farnesyl diphosphate + 3 Isopentenyl diphosphate -> all-trans-Hexaprenyl diphosphate + 3 Diphosphate | cytoplasm | 2.5.1.83 | - | -
isopentenyl-diphosphateNAD(P)+ oxidoreductase | 1-hydroxy-2-methyl-2-(E)-butenyl 4-diphosphate + H+ + NADPH -> H2O + Isopentenyl diphosphate + NADP+ | cytoplasm | 1.17.1.2 | g.1468.peg.4317 | -
geranylgeranyltransferase | 2 2-trans,6-trans,10-trans-geranylgeranyl diphosphate(3-) <-> Prephytoene diphosphate + Diphosphate | cytoplasm | 2.5.1.32 | g.1468.peg.1918 | -
geranylgeranyltransferase | Prephytoene diphosphate <-> Phytoene + Diphosphate | cytoplasm | 2.5.1.32 | g.1468.peg.1918 | -
geranylgeranyltransferase | Prephytoene diphosphate <-> 15-cis-Phytoene + Diphosphate | cytoplasm | 2.5.1.32 | g.1468.peg.1918 | -

Subsystem: Terpenoid backbone biosynthesis